One subsystem of unknown_taxon_SEED_model (freiburgermsu/CommScores), a genome-scale metabolic model of an organism or community that the file does not name: 14 reactions and 30 genes.
The model file names no subsystems; reactions are grouped by the subsystem or pathway that their identifiers have in BiGG, VMH, KEGG or MetaCyc, so a group may be only a fragment of its pathway.

1. 2 3 Dihydroxy 3 methylpentanoate NADP plus oxidoreductase isomerizing, EC 1.1.1.86
   NADP + 2,3-Dihydroxy-3-methylvalerate <-> NADPH + H+ + (R)-3-Hydroxy-3-methyl-2-oxopentanoate  (cytosol)
   Genes: RP2_S7_assembly.RAST.CDS.5012 or (RP2_S7_assembly.RAST.CDS.5012 or RP2_S7_assembly.RAST.CDS.5012_mRNA)

2. (S)-2-Aceto-2-hydroxybutanoate:NADP+ oxidoreductase (isomerizing), EC 1.1.1.86, 5.4.99.3
   2-Aceto-2-hydroxybutanoate <-> (R)-3-Hydroxy-3-methyl-2-oxopentanoate  (cytosol)
   Genes: RP2_S7_assembly.RAST.CDS.5012 or (RP2_S7_assembly.RAST.CDS.5012 or RP2_S7_assembly.RAST.CDS.5012_mRNA)

3. L-Valine:pyruvate aminotransferase, EC 2.6.1.66
   Pyruvate + L-Valine <-> L-Alanine + 3-Methyl-2-oxobutanoate  (cytosol)
   Genes: RP2_S7_assembly.RAST.CDS.2771 or RP2_S7_assembly.RAST.CDS.2771_mRNA

4. acetyl CoA 3 methyl 2 oxobutanoate C acetyltransferase thioester hydrolysing carboxymethyl forming, EC 2.3.3.13, 4.1.3.12
   H2O + Acetyl-CoA + 3-Methyl-2-oxobutanoate -> CoA + H+ + 2-Isopropylmalate  (cytosol)
   Genes: RP2_S7_assembly.RAST.CDS.4049 or RP2_S7_assembly.RAST.CDS.4049_mRNA or RP2_S7_assembly.RAST.CDS.4379 or RP2_S7_assembly.RAST.CDS.4379_mRNA

5. 2-Isopropylmalate hydro-lyase, EC 4.2.1.33
   2-Isopropylmalate <-> H2O + 2-Isopropylmaleate  (cytosol)
   Genes: (RP2_S7_assembly.RAST.CDS.4052 or RP2_S7_assembly.RAST.CDS.4052_mRNA) or (RP2_S7_assembly.RAST.CDS.4051 or RP2_S7_assembly.RAST.CDS.4051_mRNA)

6. 3-Isopropylmalate hydro-lyase, EC 4.2.1.33
   3-Isopropylmalate <-> H2O + 2-Isopropylmaleate  (cytosol)
   Genes: (RP2_S7_assembly.RAST.CDS.4052 or RP2_S7_assembly.RAST.CDS.4052_mRNA) and (RP2_S7_assembly.RAST.CDS.4051 or RP2_S7_assembly.RAST.CDS.4051_mRNA)

7. 3-Isopropylmalate:NAD+ oxidoreductase, EC 1.1.1.85
   NAD + 3-Isopropylmalate <-> NADH + H+ + 2-isopropyl-3-oxosuccinate  (cytosol)
   Genes: RP2_S7_assembly.RAST.CDS.4050 or RP2_S7_assembly.RAST.CDS.4050_mRNA

8. 2-Oxo-4-methyl-3-carboxypentanoate decarboxylation
   H+ + 2-isopropyl-3-oxosuccinate -> CO2 + 4MOP  (cytosol)
   Genes: unknown gene

9. 2 3 Dihydroxy 3 methylpentanoate hydro lyase, EC 4.2.1.9
   2,3-Dihydroxy-3-methylvalerate -> H2O + 3MOP  (cytosol)
   Genes: RP2_S7_assembly.RAST.CDS.5009 or RP2_S7_assembly.RAST.CDS.5009_mRNA

10. 2R 3S 3 methylmalate NAD plus oxidoreductase, EC 1.1.1.85
   NADH + CO2 + 2-Oxobutyrate <-> NAD + D-erythro-3-Methylmalate  (cytosol)
   Genes: RP2_S7_assembly.RAST.CDS.4050 or RP2_S7_assembly.RAST.CDS.4050_mRNA

11. 2 3 Dihydroxy 3 methylbutanoate NADP plus oxidoreductase isomerizing, EC 1.1.1.86
   NADP + 2,3-Dihydroxy-isovalerate <-> NADPH + H+ + 2-Oxo-3-hydroxyisovalerate  (cytosol)
   Genes: RP2_S7_assembly.RAST.CDS.5012 or (RP2_S7_assembly.RAST.CDS.5012 or RP2_S7_assembly.RAST.CDS.5012_mRNA)

12. pyruvate 2 oxobutanoate acetaldehydetransferase decarboxylating, EC 2.2.1.6
   Pyruvate + H+ + 2-Oxobutyrate -> CO2 + 2-Aceto-2-hydroxybutanoate  (cytosol)
   Genes: (RP2_S7_assembly.RAST.CDS.2619 or RP2_S7_assembly.RAST.CDS.2619_mRNA or RP2_S7_assembly.RAST.CDS.4047 or RP2_S7_assembly.RAST.CDS.4047_mRNA or RP2_S7_assembly.RAST.CDS.5006 or RP2_S7_assembly.RAST.CDS.5006_mRNA) and (RP2_S7_assembly.RAST.CDS.2620 or RP2_S7_assembly.RAST.CDS.2620_mRNA or RP2_S7_assembly.RAST.CDS.4046 or RP2_S7_assembly.RAST.CDS.4046_mRNA or RP2_S7_assembly.RAST.CDS.5007 or RP2_S7_assembly.RAST.CDS.5007_mRNA) and (RP2_S7_assembly.RAST.CDS.1128 or RP2_S7_assembly.RAST.CDS.1128_mRNA)

13. pyruvate pyruvate acetaldehydetransferase decarboxylating, EC 2.2.1.6, 4.1.3.18
   2 Pyruvate + H+ -> CO2 + (2S)-2-hydroxy-2-methyl-3-oxobutanoate  (cytosol)
   Genes: (RP2_S7_assembly.RAST.CDS.2619 or RP2_S7_assembly.RAST.CDS.2619_mRNA or RP2_S7_assembly.RAST.CDS.4047 or RP2_S7_assembly.RAST.CDS.4047_mRNA or RP2_S7_assembly.RAST.CDS.5006 or RP2_S7_assembly.RAST.CDS.5006_mRNA) and (RP2_S7_assembly.RAST.CDS.2620 or RP2_S7_assembly.RAST.CDS.2620_mRNA or RP2_S7_assembly.RAST.CDS.4046 or RP2_S7_assembly.RAST.CDS.4046_mRNA or RP2_S7_assembly.RAST.CDS.5007 or RP2_S7_assembly.RAST.CDS.5007_mRNA) and (RP2_S7_assembly.RAST.CDS.1128 or RP2_S7_assembly.RAST.CDS.1128_mRNA)

14. 2 3 Dihydroxy 3 methylbutanoate hydro lyase, EC 4.2.1.9
   (2R)-2,3-dihydroxy-3-methylbutanoate -> H2O + 3-Methyl-2-oxobutanoate  (cytosol)
   Genes: RP2_S7_assembly.RAST.CDS.5009 or RP2_S7_assembly.RAST.CDS.5009_mRNA

Subsystem: Valine, leucine and isoleucine biosynthesis